# Cardiolipin Biosynthesis CL(10:0/14:1(9Z)/14:1(11Z)/24:1(11Z)) (PW004516)

Organism: Saccharomyces cerevisiae S288C
Source: YMDB

## Reactions of these enzymes among the pathway's metabolites
1. PA(10:0/14:1(9Z)) + Hydrogen Ion + Cytidine triphosphate => Pyrophosphate + CDP-DG(10:0/14:1(9Z)); enzyme: Phosphatidate cytidylyltransferase (CDS1), Phosphatidate cytidylyltransferase, mitochondrial (TAM41)
2. CDP-DG(10:0/14:1(9Z)) + Glycerol 3-phosphate => PGP(16:0/16:0) + Hydrogen Ion + Cytidine monophosphate; enzyme: CDP-diacylglycerol--glycerol-3-phosphate 3-phosphatidyltransferase (PGS1)
3. PGP(16:0/16:0) + water => phosphate + PG(16:0/16:0); enzyme: Phosphatidylglycerophosphatase GEP4, mitochondrial (GEP4)
4. PG(16:0/16:0) + CDP-DG(14:1(11Z)/24:1(11Z)) => Cytidine monophosphate + Hydrogen Ion + CL(10:0/14:1(9Z)/14:1(11Z)/24:1(11Z)); enzyme: Cardiolipin synthase (CRD1)
5. CL(10:0/14:1(9Z)/14:1(11Z)/24:1(11Z)) => 1-MLCL(0:0/16:0/16:0/16:0); enzyme: Cld1p (N1P9W4)
6. 2-MLCL(16:0/16:0/16:0/0:0) => CL(10:0/14:1(9Z)/14:1(11Z)/24:1(11Z)); enzyme: Taz1p (N1NWI7)

## Proteins
Probable 1-acyl-sn-glycerol-3-phosphate acyltransferase (SLC1, YDL052C, P33333); Glycerol-3-phosphate O-acyltransferase 1 (GPT1, YBL011W, P32784); Glycerol-3-phosphate O-acyltransferase 2 (GPT2, YKR067W, P36148); Lysophospholipid acyltransferase (ALE1, YOR175C, Q08548); CDP-diacylglycerol--glycerol-3-phosphate 3-phosphatidyltransferase (PGS1, YCL004W, P25578); Phosphatidate cytidylyltransferase (CDS1, YBR029C, P38221); Cardiolipin synthase (CRD1, YDL142C, Q07560); Lipase 5 (TGL5, YOR081C, Q12043); Lipase 4 (TGL4, YKR089C, P36165); Phosphatidylglycerophosphatase GEP4, mitochondrial (GEP4, YHR100C, P38812); Taz1p (N1NWI7); Cld1p (N1P9W4); Mitochondrial distribution and morphology protein 35 (MDM35, YKL053C-A, O60200); Mitochondrial distribution and morphology protein 10 (MDM10, YAL010C, P18409); Maintenance of mitochondrial morphology protein 1 (MMM1, YLL006W, P41800); Mitochondrial distribution and morphology protein 34 (MDM34, YGL219C, P53083); Phosphatidate cytidylyltransferase, mitochondrial (TAM41, YGR046W, P53230); Protein UPS1, mitochondrial (UPS1, YLR193C, Q05776); Lysophosphatidic acid:oleoyl-CoA acyltransferase 1 (LOA1, YPR139C, Q06508); Mitochondrial distribution and morphology protein 12 (MDM12, YOL009C, Q92328)

## Metabolites
Coenzyme A; Glycerol 3-phosphate; Pyrophosphate; LPA(16:0/0:0); Cytidine triphosphate; Palmityl-CoA; Dihydroxyacetone phosphate; Cytidine monophosphate; NADPH; NADP; hexadec-2-enoyl-CoA; palmitoyl-CoA; hydron; water; phosphate; PA(16:0/16:1(9Z)); CL(10:0/14:1(9Z)/14:1(11Z)/24:1(11Z)); 1-MLCL(0:0/16:0/16:0/16:0); 2-MLCL(16:0/16:0/16:0/0:0); CDP-DG(10:0/14:1(9Z)); CDP-DG(14:1(11Z)/24:1(11Z)); PA(10:0/14:1(9Z)); PGP(16:0/16:0); PG(16:0/16:0); Glycerone phosphate